SRR9220244.asm1 (Gibbons-Lab/2021_microbiome_course_data): Transport (part 2 of 2)
Organism: an organism or community that the file does not name
221 reactions and 261 genes.
The model file names no subsystems; reactions are grouped by the subsystem or pathway that their identifiers have in BiGG, VMH, KEGG or MetaCyc, so a group may be only a fragment of its pathway.

reaction | equation | compartment | EC | gene rule | PMID
LMN2abc: Laminoribiose transport via ABC-transporter | ATP [cytosol] + H2O [cytosol] + Laminaribiose [extracellular space] → ADP [cytosol] + H+ [cytosol] + Laminaribiose [cytosol] + Phosphate [cytosol] | several | - | (k141_147_43 and k141_254_44) or (k141_247_10 and k141_247_8 and k141_247_9) | -
LYSGLUGLYtr: Tripeptide transport | ATP [cytosol] + H2O [cytosol] + Lysine-glutamine-glycine tripeptide [extracellular space] → ADP [cytosol] + H+ [cytosol] + Lysine-glutamine-glycine tripeptide [cytosol] + Phosphate [cytosol] | several | - | k141_243_62 | -
LYSt3r: L lysine transport out via proton antiport reversible | H+ [extracellular space] + L-Lysine [cytosol] → H+ [cytosol] + L-Lysine [extracellular space] | several | - | k141_108_1 or k141_89_56 | -
MALTHPabc | ATP [cytosol] + H2O [cytosol] + Maltoheptaose [extracellular space] → ADP [cytosol] + H+ [cytosol] + Maltoheptaose [cytosol] + Phosphate [cytosol] | several | - | k141_247_8 and k141_254_64 | -
MALTHXabc: Maltohexaose transport via ABC system | ATP [cytosol] + H2O [cytosol] + Maltohexaose [extracellular space] → ADP [cytosol] + H+ [cytosol] + Maltohexaose [cytosol] + Phosphate [cytosol] | several | - | k141_247_8 and k141_247_9 and k141_254_64 | -
MALTTRabc: Maltotriose transport via ABC system | ATP [cytosol] + H2O [cytosol] + Maltotriose [extracellular space] → ADP [cytosol] + H+ [cytosol] + Maltotriose [cytosol] + Phosphate [cytosol] | several | 3.6.3 | (k141_247_10 and k141_247_8) or (k141_247_10 and k141_247_8 and k141_247_9) or (k141_247_8 and k141_247_9 and k141_254_64) | -
MALTabc: Maltose transport via ABC system | ATP [cytosol] + H2O [cytosol] + Maltose [extracellular space] → ADP [cytosol] + H+ [cytosol] + Maltose [cytosol] + Phosphate [cytosol] | several | 3.6.3.19 | k141_182_109 or k141_247_8 or k141_254_64 or (k141_182_109 and k141_247_9) or (k141_247_10 and k141_247_8) or (k141_247_8 and k141_247_9) or (k141_247_8 and k141_254_64) or (k141_182_108 and k141_182_110 and k141_247_8) or (k141_247_10 and k141_247_8 and k141_247_9) | -
MALTpts: Maltose transport via PEP:Pyr PTS | Maltose [extracellular space] + Phosphoenolpyruvate [cytosol] → Maltose 6'-phosphate [cytosol] + Pyruvate [cytosol] | several | - | (k141_236_3 and k141_258_14) or (k141_257_59 and k141_258_15) or (k141_233_44 and k141_243_76 and k141_258_14) | -
MALt2r: L malate reversible transport via proton symport | H+ [extracellular space] + L-Malate [extracellular space] → H+ [cytosol] + L-Malate [cytosol] | several | - | k141_275_8 or k141_39_63 or k141_90_10 | -
MALt4: Namalate symporter | L-Malate [extracellular space] + Sodium [extracellular space] → L-Malate [cytosol] + Sodium [cytosol] | several | - | k141_90_10 | -
MALt5: Na+/malate symporter | L-Malate [extracellular space] + Sodium [extracellular space] → L-Malate [periplasm] + Sodium [periplasm] | several | - | k141_197_110 | -
MANpts: D-mannose transport via PEP:Pyr PTS | D-Mannose [extracellular space] + Phosphoenolpyruvate [cytosol] → D-Mannose 6-phosphate [cytosol] + Pyruvate [cytosol] | several | - | (k141_145_23 and k141_258_14) or (k141_224_3 and k141_3_55) or (k141_23_37 and k141_93_38) or (k141_258_14 and k141_90_125) or (k141_258_14 and k141_90_126) or (k141_258_14 and k141_90_127) or (k141_90_127 and k141_93_36) or (k141_141_11 and k141_3_55 and k141_68_19) or (k141_145_23 and k141_233_44 and k141_258_14) or (k141_23_37 and k141_23_38 and k141_23_39) or (k141_23_38 and k141_23_39 and k141_87_2 and k141_93_35) or (k141_87_3 and k141_90_125 and k141_90_127 and k141_93_36) | -
MELIBabc: Melibiose transport via ABC system (import) | ATP [cytosol] + H2O [cytosol] + Melibiose [extracellular space] → ADP [cytosol] + H+ [cytosol] + Melibiose [cytosol] + Phosphate [cytosol] | several | - | k141_247_10 and k141_247_8 and k141_247_9 | -
METDabc: D-methionine transport via ABC system | ATP [cytosol] + H2O [cytosol] + D-Methionine [extracellular space] → ADP [cytosol] + H+ [cytosol] + D-Methionine [cytosol] + Phosphate [cytosol] | several | - | (k141_116_14 and k141_116_15) or (k141_116_13 and k141_116_14 and k141_116_15) or (k141_116_14 and k141_116_15 and k141_142_6) or (k141_130_122 and k141_90_219 and k141_90_220) | -
METSOX1abc: L-Methionine S-oxide transport via ABC system | ATP [cytosol] + H2O [cytosol] + L-Methionine Sulfoxide [extracellular space] → ADP [cytosol] + H+ [cytosol] + L-Methionine Sulfoxide [cytosol] + Phosphate [cytosol] | several | - | k141_116_14 or (k141_116_13 and k141_116_14) | -
METSOX2abc: L-Methionine R-oxide transport via ABC system | ATP [cytosol] + H2O [cytosol] + L-methionine-R-sulfoxide [extracellular space] → ADP [cytosol] + H+ [cytosol] + L-methionine-R-sulfoxide [cytosol] + Phosphate [cytosol] | several | - | k141_116_14 or (k141_116_13 and k141_116_14) | -
METSRabc: L methionine R oxide transport via ABC system | ATP [cytosol] + H2O [cytosol] + L methionine R oxide [extracellular space] → ADP [cytosol] + H+ [cytosol] + L methionine R oxide [cytosol] + Phosphate [cytosol] | several | - | (k141_116_13 and k141_116_14 and k141_116_15) or (k141_130_122 and k141_90_219 and k141_90_220) | -
METSabc: L methionine S oxide transport via ABC system | ATP [cytosol] + H2O [cytosol] + L Methionine S oxide [extracellular space] → ADP [cytosol] + H+ [cytosol] + L Methionine S oxide [cytosol] + Phosphate [cytosol] | several | - | (k141_116_13 and k141_116_14 and k141_116_15) or (k141_130_122 and k141_90_219 and k141_90_220) | -
METabc: L-methionine transport via ABC system | ATP [cytosol] + H2O [cytosol] + L-Methionine [extracellular space] → ADP [cytosol] + H+ [cytosol] + L-Methionine [cytosol] + Phosphate [cytosol] | several | - | k141_116_14 or k141_197_72 or k141_233_177 or k141_90_219 or k141_90_220 or (k141_116_13 and k141_116_14) or (k141_116_14 and k141_116_15) or (k141_116_13 and k141_116_14 and k141_116_15) or (k141_116_14 and k141_116_15 and k141_142_6) or (k141_130_122 and k141_90_219 and k141_90_220) | -
MNLpts: Mannitol transport via PEP:Pyr PTS | D-Mannitol [extracellular space] + Phosphoenolpyruvate [cytosol] → D-Mannitol 1-phosphate [cytosol] + Pyruvate [cytosol] | several | - | (k141_182_164 and k141_238_5) or (k141_238_5 and k141_258_14) or (k141_182_164 and k141_238_5 and k141_258_14 and k141_273_2) | -
MSO3abc: Methanesulfonate transport via ABC system | ATP [cytosol] + H2O [cytosol] + Methanesulfonate [extracellular space] → ADP [cytosol] + H+ [cytosol] + Methanesulfonate [cytosol] + Phosphate [cytosol] | several | - | k141_22_26 and k141_237_21 | -
NADHNQR: NADH: quinone oxidoreductas, NQR-type | 4 H+ [cytosol] + Sodium [cytosol] + NADH [cytosol] + Ubiquinone-8 [cytosol] → 3 H+ [periplasm] + Sodium [periplasm] + NAD+ [cytosol] + Ubiquinol-8 [cytosol] | several | - | k141_243_65 and k141_94_3 | -
NAt3_2: Sodium proton antiporter (H:NA is 2) | 2 H+ [extracellular space] + Sodium [cytosol] → 2 H+ [cytosol] + Sodium [extracellular space] | several | - | k141_130_90 or k141_182_13 or (k141_130_118 and k141_182_13) | -
NO3t2: Nitrate transport in via proton symport | H+ [extracellular space] + Nitrate [extracellular space] → H+ [cytosol] + Nitrate [cytosol] | several | - | k141_132_35 or k141_61_12 | -
OCDCAt2pp: Octadecanoate transport via proton symport | H+ [periplasm] + Octadecanoate (n-C18:0) [periplasm] → H+ [cytosol] + Octadecanoate (n-C18:0) [cytosol] | several | - | k141_152_14 | -
OCDCEAt2pp: Octadecenoate transport via proton symport | H+ [periplasm] + Octadecenoate (n-C18:1) [periplasm] → H+ [cytosol] + Octadecenoate (n-C18:1) [cytosol] | several | - | k141_152_14 | -
PHEt2r: L phenylalanine reversible transport via proton symport | H+ [extracellular space] + L-Phenylalanine [extracellular space] → H+ [cytosol] + L-Phenylalanine [cytosol] | several | - | k141_277_2 or k141_29_12 | -
PIabc: Phosphate transport via ABC system | ATP [cytosol] + H2O [cytosol] + Phosphate [extracellular space] → ADP [cytosol] + H+ [cytosol] + 2 Phosphate [cytosol] | several | 3.6.3.27 | k141_124_2 or k141_182_85 or k141_208_24 or k141_208_25 or k141_208_26 or (k141_197_71 and k141_208_26) or (k141_208_24 and k141_208_26) or (k141_208_25 and k141_208_26) or (k141_182_85 and k141_182_86 and k141_208_26) or (k141_182_86 and k141_208_24 and k141_208_26) or (k141_208_24 and k141_208_25 and k141_208_26) | -
PIt7: Phosphate transport in/out via three Na+ symporter | 3 Sodium [extracellular space] + Phosphate [extracellular space] → 3 Sodium [cytosol] + Phosphate [cytosol] | several | - | k141_269_7 | -
PPIabc: Diphosphate transport in via ABC system | ATP [cytosol] + H2O [cytosol] + Diphosphate [extracellular space] → ADP [cytosol] + H+ [cytosol] + Phosphate [cytosol] + Diphosphate [cytosol] | several | - | k141_182_85 and k141_182_86 and k141_208_26 | -
PPItex: Diphosphate transporter, | H+ [extracellular space] + Diphosphate [extracellular space] → H+ [cytosol] + Diphosphate [cytosol] | several | - | k141_124_2 | -
PROHISGLUtr: Tripeptide Opp3 transport | ATP [cytosol] + H2O [cytosol] + Proline-histidine-glutamine tripeptide [extracellular space] → ADP [cytosol] + H+ [cytosol] + Phosphate [cytosol] + Proline-histidine-glutamine tripeptide [cytosol] | several | - | k141_147_40 and k141_147_41 and k141_147_42 and k141_147_43 and k141_197_49 | -
PROabc: L-proline transport via ABC system | ATP [cytosol] + H2O [cytosol] + L-Proline [extracellular space] → ADP [cytosol] + H+ [cytosol] + Phosphate [cytosol] + L-Proline [cytosol] | several | - | k141_197_72 or k141_200_18 or k141_233_177 or k141_55_10 or k141_90_219 or k141_90_220 or (k141_55_10 and k141_55_11) or (k141_64_22 and k141_64_23) | -
PTRCabc: Putrescine transport via ABC system | ATP [cytosol] + H2O [cytosol] + Putrescine [extracellular space] → ADP [cytosol] + H+ [cytosol] + Phosphate [cytosol] + Putrescine [cytosol] | several | 3.6.3.31 | k141_197_21 or k141_233_19 or k141_4_30 or (k141_233_19 and k141_233_21 and k141_233_22) or (k141_197_19 and k141_197_20 and k141_197_21 and k141_233_22) or (k141_197_20 and k141_233_19 and k141_233_21 and k141_233_22) or (k141_197_22 and k141_233_19 and k141_233_20 and k141_233_21) | -
AGMPTRCtpp: Agmatine/putrescine antiporter (periplasm) | Agmatine [periplasm] + Putrescine [cytosol] ⇌ Agmatine [cytosol] + Putrescine [periplasm] | several | - | k141_173_6 | -
RIBFLVt2: Riboflavin transport in via proton symport | H+ [extracellular space] + Riboflavin C17H20N4O6 [extracellular space] → H+ [cytosol] + Riboflavin C17H20N4O6 [cytosol] | several | - | k141_219_9 | -
RMNabc: L-rhamnose transport (ATP-dependent) | ATP [cytosol] + H2O [cytosol] + L-Rhamnose [extracellular space] → ADP [cytosol] + H+ [cytosol] + Phosphate [cytosol] + L-Rhamnose [cytosol] | several | - | k141_147_41 and k141_217_7 and k141_217_8 | -
SALCpts: Salicin transport via PEP:Pyr PTS | Phosphoenolpyruvate [cytosol] + Salicin [extracellular space] → Pyruvate [cytosol] + Salicin 6-phosphate [cytosol] | several | - | k141_258_14 or (k141_258_14 and k141_64_54) | -
SALCt | Salicylate [extracellular space] ⇌ Salicylate [cytosol] | several | - | - | -
SERGLUGLNtr: Tripeptide transport | ATP [cytosol] + H2O [cytosol] + Serine-glutamine-glycine tripeptide [extracellular space] → ADP [cytosol] + H+ [cytosol] + Phosphate [cytosol] + Serine-glutamine-glycine tripeptide [cytosol] | several | - | k141_243_62 or (k141_147_40 and k141_147_41 and k141_147_42 and k141_147_43 and k141_197_49) | -
SERabcpp: L-serine transport via ABC system (periplasm) | ATP [cytosol] + H2O [cytosol] + L-Serine [periplasm] → ADP [cytosol] + H+ [cytosol] + Phosphate [cytosol] + L-Serine [cytosol] | several | - | k141_182_113 and k141_182_114 and k141_182_115 | -
SERt2r: L serine reversible transport via proton symport | H+ [extracellular space] + L-Serine [extracellular space] → H+ [cytosol] + L-Serine [cytosol] | several | - | k141_207_24 or k141_257_80 or k141_29_12 or k141_89_31 | -
SKMt2 | H+ [extracellular space] + Shikimate [extracellular space] → H+ [cytosol] + Shikimate [cytosol] | several | - | k141_275_3 | -
SMIA2abc: Siderophore Mediated Iron Acquisition: Staphyloferrin B transport via ABC | ATP [cytosol] + H2O [cytosol] + Iron bound extracellular staphyloferrin A [extracellular space] → ADP [cytosol] + Fe2+ [cytosol] + H+ [cytosol] + Phosphate [cytosol] + Staphyloferrin A [cytosol] | several | - | k141_196_40 and k141_78_4 and k141_78_5 and k141_78_6 | -
SMIA1Eabc: Siderophore Mediated Iron Acquisition: Staphyloferrin A export | ATP [cytosol] + H2O [cytosol] + Staphyloferrin A [cytosol] → ADP [cytosol] + H+ [cytosol] + Phosphate [cytosol] + Staphyloferrin A [extracellular space] | several | - | k141_196_38 and k141_196_40 and k141_60_50 | -
SO4t2: Sulfate transport in via proton symport | H+ [extracellular space] + Sulfate [extracellular space] → H+ [cytosol] + Sulfate [cytosol] | several | - | k141_85_11 | -
SPMDabc: Spermidine transport via ABC system | ATP [cytosol] + H2O [cytosol] + Spermidine [extracellular space] → ADP [cytosol] + H+ [cytosol] + Phosphate [cytosol] + Spermidine [cytosol] | several | 3.6.3.31 | k141_233_19 or k141_233_21 or (k141_233_19 and k141_233_21 and k141_233_22) or (k141_197_19 and k141_197_20 and k141_197_21 and k141_233_22) or (k141_197_20 and k141_233_19 and k141_233_21 and k141_233_22) or (k141_197_22 and k141_233_19 and k141_233_20 and k141_233_21) | -
SUCRabcpp_syn: Sucrose ABC transporter (periplasm) | ATP [cytosol] + H2O [cytosol] + Sucrose [periplasm] → ADP [cytosol] + H+ [cytosol] + Phosphate [cytosol] + Sucrose [cytosol] | several | - | k141_247_9 and k141_254_64 | -
SUCpts: Sucrose transport via PEP:Pyr PTS | Phosphoenolpyruvate [cytosol] + Sucrose [extracellular space] → Pyruvate [cytosol] + Sucrose 6-phosphate [cytosol] | several | - | k141_227_11 or k141_258_14 or (k141_227_11 and k141_258_14) or (k141_258_14 and k141_258_26) | -
SULAabc: Sulfoacetate transport via ABC system | ATP [cytosol] + H2O [cytosol] + Sulfoacetate [extracellular space] → ADP [cytosol] + H+ [cytosol] + Phosphate [cytosol] + Sulfoacetate [cytosol] | several | - | k141_22_26 and k141_237_21 | -
SULabc: Sulfate transport via ABC system | ATP [cytosol] + H2O [cytosol] + Sulfate [extracellular space] → ADP [cytosol] + H+ [cytosol] + Phosphate [cytosol] + Sulfate [cytosol] | several | 3.6.3.25 | k141_258_19 or (k141_197_116 and k141_197_117) or (k141_197_116 and k141_258_20) or (k141_197_117 and k141_277_45) or (k141_258_20 and k141_277_45) or (k141_258_19 and k141_258_20 and k141_258_21 and k141_3_19) | -
St: Sulfur diffusion | Sulfur [extracellular space] ⇌ Sulfur [cytosol] | several | - | none (spontaneous) | -
TAURabc: Taurine transport via ABC system | ATP [cytosol] + H2O [cytosol] + Taurine [extracellular space] → ADP [cytosol] + H+ [cytosol] + Phosphate [cytosol] + Taurine [cytosol] | several | 3.6.3.36 | k141_237_20 or k141_237_21 or k141_237_22 or (k141_22_26 and k141_237_21) or (k141_22_25 and k141_22_26 and k141_22_28) | -
THMDt2: Thymidine transport in via proton symport | H+ [extracellular space] + Thymidine [extracellular space] → H+ [cytosol] + Thymidine [cytosol] | several | - | k141_141_18 or k141_145_26 or k141_207_29 | -
THMabc: Thiamine transport via ABC system | ATP [cytosol] + H2O [cytosol] + Thiamin [extracellular space] → ADP [cytosol] + H+ [cytosol] + Phosphate [cytosol] + Thiamin [cytosol] | several | - | k141_197_61 | -
THRt2r: L threonine reversible transport via proton symport | H+ [extracellular space] + L-Threonine [extracellular space] → H+ [cytosol] + L-Threonine [cytosol] | several | - | k141_29_12 | -
TREabc: Trehalose  transport via ABC system | ATP [cytosol] + H2O [cytosol] + Trehalose [extracellular space] → ADP [cytosol] + H+ [cytosol] + Phosphate [cytosol] + Trehalose [cytosol] | several | - | (k141_247_10 and k141_247_8) or (k141_247_8 and k141_254_64) | -
TREpts: Trehalose transport via PEP:Pyr PTS | Phosphoenolpyruvate [cytosol] + Trehalose [extracellular space] → Pyruvate [cytosol] + Alpha,alpha'-Trehalose 6-phosphate [cytosol] | several | 2.7.1.69 | (k141_227_11 and k141_258_14) or (k141_233_44 and k141_243_76) or (k141_258_14 and k141_64_54) | -
TRPt2r: L tryptophan reversible transport via proton symport | H+ [extracellular space] + L-Tryptophan [extracellular space] → H+ [cytosol] + L-Tryptophan [cytosol] | several | - | k141_277_2 or k141_29_12 | -
TSULP: Thiosulfate permease | H+ [extracellular space] + Thiosulfate [extracellular space] → H+ [cytosol] + Thiosulfate [cytosol] | several | - | k141_192_78 | -
TSULabc: Thiosulfate transport via ABC system | ATP [cytosol] + H2O [cytosol] + Thiosulfate [extracellular space] → ADP [cytosol] + H+ [cytosol] + Phosphate [cytosol] + Thiosulfate [cytosol] | several | 3.6.3.25 | (k141_197_116 and k141_197_117) or (k141_197_116 and k141_258_20) or (k141_197_117 and k141_277_45) or (k141_258_20 and k141_277_45) or (k141_258_19 and k141_258_20 and k141_258_21 and k141_3_19) | -
TTDCAt2pp: Tetradecanoate transport via proton symport | H+ [periplasm] + Tetradecanoate (n-C14:0) [periplasm] → H+ [cytosol] + Tetradecanoate (n-C14:0) [cytosol] | several | - | k141_152_13 | -
TTRCYCtm: Tetracyline/H+ Antiport | H+ [extracellular space] + Tetracycline [cytosol] → H+ [cytosol] + Tetracycline [extracellular space] | several | - | k141_233_93 | -
TYRt2r: L tyrosine reversible transport via proton symport | H+ [extracellular space] + L-Tyrosine [extracellular space] → H+ [cytosol] + L-Tyrosine [cytosol] | several | - | k141_277_2 or k141_29_12 | -
URATEt_1: Urate permease | H+ [extracellular space] + Urate [extracellular space] → H+ [cytosol] + Urate [cytosol] | several | - | k141_273_11 | -
URAt2: Uracil transport in via proton symport | H+ [extracellular space] + Uracil [extracellular space] → H+ [cytosol] + Uracil [cytosol] | several | - | k141_132_40 or k141_200_4 or k141_233_129 or k141_273_11 | -
VALabc: L-valine transport via ABC system | ATP [cytosol] + H2O [cytosol] + L-Valine [extracellular space] → ADP [cytosol] + H+ [cytosol] + Phosphate [cytosol] + L-Valine [cytosol] | several | - | k141_197_72 or k141_233_177 or k141_90_219 or k141_90_220 or (k141_182_113 and k141_182_114 and k141_182_115 and k141_182_116) | -
VALt2r: L valine reversible transport via proton symport | H+ [extracellular space] + L-Valine [extracellular space] → H+ [cytosol] + L-Valine [cytosol] | several | - | k141_240_15 | -
XANt2: Xanthine transport in via proton symport | H+ [extracellular space] + Xanthine [extracellular space] → H+ [cytosol] + Xanthine [cytosol] | several | - | k141_108_38 or k141_132_40 or k141_233_129 or k141_273_11 | -
XYL3abc: Xylotriose ABC transport | ATP [cytosol] + H2O [cytosol] + Xylotriose [extracellular space] → ADP [cytosol] + H+ [cytosol] + Phosphate [cytosol] + Xylotriose [cytosol] | several | - | k141_254_44 | -
XYLANabc: Oligo-xylan ABC transport | ATP [cytosol] + H2O [cytosol] + Xylan (4 backbone units, 1 glcur side chain) [extracellular space] → ADP [cytosol] + H+ [cytosol] + Phosphate [cytosol] + Xylan (4 backbone units, 1 glcur side chain) [cytosol] | several | - | k141_254_44 or (k141_145_11 and k141_147_40 and k141_147_41 and k141_217_12 and k141_217_7) | -
XYLBabc: Xylobiose ABC transport | ATP [cytosol] + H2O [cytosol] + Xylobiose [extracellular space] → ADP [cytosol] + H+ [cytosol] + Phosphate [cytosol] + Xylobiose [cytosol] | several | - | k141_254_44 | -
XYLabc: D-xylose transport via ABC system | ATP [cytosol] + H2O [cytosol] + D-Xylose [extracellular space] → ADP [cytosol] + H+ [cytosol] + Phosphate [cytosol] + D-Xylose [cytosol] | several | - | k141_254_44 or (k141_143_16 and k141_71_3) or (k141_145_11 and k141_147_40 and k141_147_41 and k141_217_12 and k141_217_7) | -
XYLt2: D-xylose transport in via proton symport | H+ [extracellular space] + D-Xylose [extracellular space] → H+ [cytosol] + D-Xylose [cytosol] | several | - | k141_23_30 or k141_257_32 | -
r0963: Facilitated diffusion | Folate [extracellular space] → Folate [cytosol] | several | - | k141_219_9 | -
ACTNabc: Acetoin transport via ABC system | R Acetoin [extracellular space] + ATP [cytosol] + H2O [cytosol] → R Acetoin [cytosol] + ADP [cytosol] + H+ [cytosol] + Phosphate [cytosol] | several | - | k141_233_28 or (k141_197_86 and k141_233_28) | -
ACTNabc1: Acetoin efflux  via ABC system | R Acetoin [cytosol] + ATP [cytosol] + H2O [cytosol] → R Acetoin [extracellular space] + ADP [cytosol] + H+ [cytosol] + Phosphate [cytosol] | several | - | k141_197_86 and k141_233_28 | -
ARGORNt3: Arginineornithine antiporter | L-Arginine [extracellular space] + L Ornithine [cytosol] ⇌ L-Arginine [cytosol] + L Ornithine [extracellular space] | several | - | k141_144_7 | -
ORNt2: Ornithine transport in via proton symport | H+ [extracellular space] + L Ornithine [extracellular space] → H+ [cytosol] + L Ornithine [cytosol] | several | - | k141_144_7 | -
CD2t4: Cadminum transport out via antiport | Cadmium [cytosol] + H+ [extracellular space] + Potassium [extracellular space] → Cadmium [extracellular space] + H+ [cytosol] + Potassium [cytosol] | several | - | k141_197_129 | -
Kt1: Potassium transport via uniport (facilitated diffusion) | Potassium [extracellular space] ⇌ Potassium [cytosol] | several | - | k141_147_36 | -
NAKtr | Potassium [cytosol] + Sodium [extracellular space] → Potassium [extracellular space] + Sodium [cytosol] | several | - | k141_241_2 | -
Kabc: Potassium ABC transporter | ATP [cytosol] + H2O [cytosol] + Potassium [extracellular space] → ADP [cytosol] + H+ [cytosol] + Potassium [cytosol] + Phosphate [cytosol] | several | 3.6.3.10, 3.6.3.12 | k141_260_49 or k141_260_50 or (k141_260_49 and k141_260_50) or (k141_260_48 and k141_260_49 and k141_260_50) | -
NH4t4: Ammonium transport out via K+ antiport | Potassium [cytosol] + Ammonium [extracellular space] → Potassium [extracellular space] + Ammonium [cytosol] | several | - | k141_249_10 | -
ZN2t4: Zinc transport out via antiport | H+ [extracellular space] + Potassium [extracellular space] + Zinc [cytosol] → H+ [cytosol] + Potassium [cytosol] + Zinc [extracellular space] | several | - | k141_197_129 | -
ZNabc: Zinc transport via ABC system | ATP [cytosol] + H2O [cytosol] + Zinc [extracellular space] → ADP [cytosol] + H+ [cytosol] + Phosphate [cytosol] + Zinc [cytosol] | several | 3.6.3.5 | k141_182_128 or k141_253_4 or k141_90_167 or (k141_159_74 and k141_90_167) or (k141_253_6 and k141_90_167) or (k141_90_167 and k141_90_168) or (k141_253_6 and k141_90_166 and k141_90_167) or (k141_149_2 and k141_182_136 and k141_182_137 and k141_182_138 and k141_182_139) | -
CHLabc: Choline transport via ABC system | ATP [cytosol] + Choline [extracellular space] + H2O [cytosol] → ADP [cytosol] + Choline [cytosol] + H+ [cytosol] + Phosphate [cytosol] | several | - | k141_55_10 or (k141_55_10 and k141_55_11) or (k141_55_10 and k141_55_8 and k141_64_22) | -
CHLabc_rev: T00114b | ATP [cytosol] + Choline [cytosol] + H2O [cytosol] → ADP [cytosol] + Choline [extracellular space] + H+ [cytosol] + Phosphate [cytosol] | several | - | k141_55_10 | -
COBALTt5: Cobalt (Co+2) transport via diffusion (extracellular to cytoplasm) | Co2+ [cytosol] ⇌ Co2+ [extracellular space] | several | - | k141_3_16 or k141_89_50 | -
COabc: Cobalt transport via ABC system | ATP [cytosol] + Co2+ [extracellular space] + H2O [cytosol] → ADP [cytosol] + Co2+ [cytosol] + H+ [cytosol] + Phosphate [cytosol] | several | - | k141_130_21 or k141_197_61 or (k141_219_9 and k141_245_10) or (k141_149_2 and k141_182_136 and k141_182_137 and k141_182_138 and k141_182_139) | -
Cuabc: Copper transport via ABC system | ATP [cytosol] + Copper [extracellular space] + H2O [cytosol] → ADP [cytosol] + Copper [cytosol] + H+ [cytosol] + Phosphate [cytosol] | several | 3.6.3.4 | k141_200_33 | -
Cut1: Copper export via ATPase | ATP [cytosol] + Copper [cytosol] + H2O [cytosol] → ADP [cytosol] + Copper [extracellular space] + H+ [cytosol] + Phosphate [cytosol] | several | 3.6.3.4 | k141_200_33 | -
LACLt2 | L-Lactate [extracellular space] ⇌ L-Lactate [cytosol] | several | - | k141_273_60 | -
L_LACt3: L LACt3 | H+ [extracellular space] + L-Lactate [cytosol] → H+ [cytosol] + L-Lactate [extracellular space] | several | - | k141_204_19 | -
MALt10: Malate HNa lactate antiporter | 2 H+ [extracellular space] + L-Lactate [cytosol] + L-Malate [extracellular space] + Sodium [cytosol] → 2 H+ [cytosol] + L-Lactate [extracellular space] + L-Malate [cytosol] + Sodium [extracellular space] | several | - | k141_130_118 | -
MG2abc: Magnesium transport via ABC system | ATP [cytosol] + H2O [cytosol] + Magnesium [extracellular space] → ADP [cytosol] + H+ [cytosol] + Magnesium [cytosol] + Phosphate [cytosol] | several | 3.6.3.2 | k141_227_9 | -
MGt5: Magnesium transport in/out via permease (no H+) | Magnesium [cytosol] ⇌ Magnesium [extracellular space] | several | - | k141_135_12 or k141_3_16 or k141_89_50 | -
MNabc: Manganese transport via ABC system | ATP [cytosol] + H2O [cytosol] + Manganese [extracellular space] → ADP [cytosol] + H+ [cytosol] + Manganese [cytosol] + Phosphate [cytosol] | several | 3.6.3.35 | k141_72_14 or k141_90_167 or (k141_253_4 and k141_253_5) or (k141_197_121 and k141_253_3 and k141_253_6) or (k141_253_3 and k141_253_5 and k141_90_167) | -
MNabc_rev: T0034b | ATP [cytosol] + H2O [cytosol] + Manganese [cytosol] → ADP [cytosol] + H+ [cytosol] + Manganese [extracellular space] + Phosphate [cytosol] | several | 3.6.3.35 | k141_90_168 | -
MNt2: Manganese transport in via proton symport | H+ [extracellular space] + Manganese [extracellular space] → H+ [cytosol] + Manganese [cytosol] | several | - | k141_141_16 | -
Mn2t | 2 H+ [extracellular space] + Manganese [cytosol] → 2 H+ [cytosol] + Manganese [extracellular space] | several | - | k141_141_16 | -
MOBDabc: Molybdate transport via ABC system | ATP [cytosol] + H2O [cytosol] + Molybdate [extracellular space] → ADP [cytosol] + H+ [cytosol] + Molybdate [cytosol] + Phosphate [cytosol] | several | 3.6.3.29 | k141_197_116 or k141_197_117 or (k141_197_116 and k141_197_117) or (k141_197_116 and k141_258_20) or (k141_197_117 and k141_197_118) or (k141_197_117 and k141_277_45) or (k141_197_117 and k141_90_18) or (k141_258_20 and k141_277_45) or (k141_197_116 and k141_197_117 and k141_197_118) | -
MOBDabc_rev: T06232b | ATP [cytosol] + H2O [cytosol] + Molybdate [cytosol] → ADP [cytosol] + H+ [cytosol] + Molybdate [extracellular space] + Phosphate [cytosol] | several | 3.6.3.29 | k141_197_117 and k141_90_18 | -
NIabc: Nickel transport via ABC system | ATP [cytosol] + H2O [cytosol] + Nickel [extracellular space] → ADP [cytosol] + H+ [cytosol] + Nickel [cytosol] + Phosphate [cytosol] | several | 3.6.3.24 | k141_116_15 or (k141_145_11 and k141_182_138 and k141_254_45) or (k141_182_136 and k141_182_138 and k141_182_139 and k141_197_47) or (k141_149_2 and k141_182_136 and k141_182_137 and k141_182_138 and k141_182_139) | -
NIt5: Nickel transport in/out via permease(noH+) | Nickel [cytosol] ⇌ Nickel [extracellular space] | several | - | k141_89_50 | -
NO2t2r: Nitrite transport in via proton symport, reversible | H+ [extracellular space] + Nitrite [extracellular space] → H+ [cytosol] + Nitrite [cytosol] | several | - | k141_132_35 or k141_182_30 or k141_61_12 | -
NO2t3: Nitrite transport out via proton antiport | H+ [extracellular space] + Nitrite [cytosol] → H+ [cytosol] + Nitrite [extracellular space] | several | - | k141_182_30 | -
RIBabc: D-ribose transport via ABC system | ATP [cytosol] + H2O [cytosol] + D-Ribose [extracellular space] → ADP [cytosol] + H+ [cytosol] + Phosphate [cytosol] + D-Ribose [cytosol] | several | 3.6.3.17 | k141_182_109 or (k141_247_8 and k141_254_64) or (k141_71_3 and k141_71_4) or (k141_143_16 and k141_204_4 and k141_217_36) or (k141_182_108 and k141_182_110 and k141_247_8) or (k141_71_3 and k141_71_4 and k141_71_5) or (k141_71_2 and k141_71_3 and k141_71_4 and k141_71_5) | -
RIBabc1: D ribose transport out via ABC system | ATP [cytosol] + H2O [cytosol] + D-Ribose [cytosol] → ADP [cytosol] + H+ [cytosol] + Phosphate [cytosol] + D-Ribose [extracellular space] | several | - | k141_71_2 and k141_71_3 and k141_71_4 and k141_71_5 | -